output_pathwaytools_CFT073 (PaulineGHG/aucomana): sucrose biosynthesis II
Organism: an organism or community that the file does not name
5 reactions and 6 genes.

reaction | equation | compartment | EC | gene rule | PMID
GLUC1PURIDYLTRANS-RXN: UTP--glucose-1-phosphate uridylyltransferase | α-D-glucopyranose 1-phosphate + H+ + UTP <-> UDP-α-D-glucose + diphosphate | cytosol | - | (c1700) or (c2567) | -
GLUCOKIN-RXN: Glucokinase | D-glucopyranose + ATP -> D-glucopyranose 6-phosphate + ADP + H+ | cytosol | - | c2927 | -
PGLUCISOM-RXN: Glucose-6-phosphate isomerase | D-glucopyranose 6-phosphate <-> β-D-fructofuranose 6-phosphate | cytosol | - | c4991 | -
PHOSPHOGLUCMUT-RXN: Phosphoglucomutase | α-D-glucopyranose 1-phosphate <-> D-glucopyranose 6-phosphate | cytosol | - | c0775 | -
RXN-14354: 4-alpha-glucanotransferase | a plant soluble heteroglycan + D-glucopyranose <-> a plant soluble heteroglycan + maltose | cytosol | - | c4193 | -

Genes: c1700, c2567, c2927, c4991, c0775, c4193